One subsystem of Generated by homology with MetaCyc database (JunGeng/Microbiota-D3), a genome-scale metabolic model of Roseburia hominis: 3 reactions and 4 genes.

1. fumarase;fumarate hydratase;fumarase C;fumarase A;fumarase B, EC 4.2.1.2
   (S)-malate ⇌ fumarate + H2O  (system)
   Genes: WP_014078237.1
   Rhea 12463; KEGG R01082

2. citrate synthase, EC 2.3.3.16, 2.3.3.1
   acetyl-CoA + oxaloacetate + H2O → citrate + CoA + H+  (system)
   Genes: WP_014079748.1 or WP_014080823.1
   Rhea 16846; KEGG R00351

3. isocitrate dehydrogenase;NADP-dependent isocitrate dehydrogenase;NADP+-dependent isocitrate dehydrogenase, EC 1.1.1.42
   NADP+ + D-threo-isocitrate ⇌ 2-oxoglutarate + CO2 + NADPH  (system)
   Genes: WP_014079725.1
   Rhea 19632; KEGG R00267

Subsystem: TCA cycle I (prokaryotic)